Drug metabolism in an organism or community that the file does not name (part 3 of 4)
Subsystem of blankName (saezlab/metabo-usecases), a genome-scale metabolic model of an organism or community that the file does not name. It holds 572 reactions and 61 genes.

- ATP [cytosol] + H2O [cytosol] + 2-hydroxy-atorvastatin-lactone-glucuronide [cytosol] => ADP [cytosol] + H+ [cytosol] + Pi [cytosol] + 2-hydroxy-atorvastatin-lactone-glucuronide [extracellular]. efflux of 2-hydroxy-atorvastatin-lactone-glucuronide into bile, encoded by Abcb1a or Abcc2. PMID 17470524, 16258024.
- H+ + NADPH + O2 + atorvastatin-lactone => H2O + NADP+ + 4-hydroxy-atorvastatin-lactone / para-hydroxy-atorvastatin lactone in the endoplasmic reticulum. oxidation of atorvastatin lactone to 4-hydroxy-atorvastatin-lactone in hepatocytes (EC 1.14.13.-, 1.14.14.1), encoded by Cyp3a13 or Cyp3a16 or Cyp3a41a or Cyp3a41b or Cyp3a44. PMID 14531725, 9804052, 12036392, 15998357, 16388406, 18720283.
- 4-hydroxy-atorvastatin-lactone / para-hydroxy-atorvastatin lactone [endoplasmic reticulum] <=> 4-hydroxy-atorvastatin-lactone / para-hydroxy-atorvastatin lactone [cytosol]. 4HATVLACitr, no gene assigned.
- H2O + 4-hydroxy-atorvastatin-lactone / para-hydroxy-atorvastatin lactone => H+ + 4-hydroxy-atorvastatin-acid / para-hydroxy-atorvastatin acid in the cytosol. conversion of 4-hydroxy-atorvastatin-lactone to its acid form in hepatocytes (EC 3.1.1.2), encoded by Pon3. PMID 11038166, 14531725, 11950779.
- ATP [cytosol] + H2O [cytosol] + 4-hydroxy-atorvastatin-acid / para-hydroxy-atorvastatin acid [cytosol] => ADP [cytosol] + H+ [cytosol] + Pi [cytosol] + 4-hydroxy-atorvastatin-acid / para-hydroxy-atorvastatin acid [extracellular]. efflux of 4-hydroxy-atorvastatin-acid into bile, encoded by Abcb1a or Abcc2. PMID 17470524, 16258024.
- 4-hydroxy-atorvastatin-acid / para-hydroxy-atorvastatin acid [cytosol] <=> 4-hydroxy-atorvastatin-acid / para-hydroxy-atorvastatin acid [extracellular]. efflux of 4-hydroxy-atorvastatin-acid into portal blood, no gene assigned. PMID 14531725, 9804052, 12036392, 18720283.
- ATP + 4-hydroxy-atorvastatin-acid / para-hydroxy-atorvastatin acid => AMP + PPi + 4-hydroxy-atorvastatin-lactone / para-hydroxy-atorvastatin lactone in the cytosol. conversion of 4-hydroxy-atorvastatin-lactone to its acid form in hepatocytes, no gene assigned. PMID 11038166, 14531725, 11950779.
- ATP [cytosol] + H2O [cytosol] + 4-hydroxy-atorvastatin-lactone / para-hydroxy-atorvastatin lactone [cytosol] => ADP [cytosol] + H+ [cytosol] + Pi [cytosol] + 4-hydroxy-atorvastatin-lactone / para-hydroxy-atorvastatin lactone [extracellular]. efflux of 4-hydroxy-atorvastatin-lactone into bile, encoded by Abcb1a or Abcc2. PMID 17470524, 16258024.
- 4-hydroxy-atorvastatin-lactone / para-hydroxy-atorvastatin lactone [cytosol] <=> 4-hydroxy-atorvastatin-lactone / para-hydroxy-atorvastatin lactone [extracellular]. efflux of 4-hydroxy-atorvastatin-lactone into portal blood, no gene assigned. PMID 14531725, 9804052, 12036392, 18720283.
- 4-hydroxy-atorvastatin-acid / para-hydroxy-atorvastatin acid [endoplasmic reticulum] <=> 4-hydroxy-atorvastatin-acid / para-hydroxy-atorvastatin acid [cytosol]. 4HATVACIDitr, no gene assigned.
- UDP-glucuronate + atorvastatin-lactone => H+ + UDP + atorvastatin-lactone-ether-glucuronide / G3 in the endoplasmic reticulum. glucuronidation of atorvastatin lactone to atorvastain lactone ether glucuronide (G3) in hepatocytes (EC 2.4.1.17), encoded by Ugt1a1 or Ugt1a2 or Ugt1a5 or Ugt1a9 or Ugt2b1. PMID 17470524.
- H2O + atorvastatin-lactone-ether-glucuronide / G3 => glucuronate + atorvastatin-lactone in the endoplasmic reticulum. spontaneous conversion of atorvastain lactone ether glucuronide (G3) to atorvastatin-lactone in hepatocytes, no gene assigned. PMID 17470524.
- atorvastatin-acid [cytosol] <=> atorvastatin-acid [endoplasmic reticulum]. ATVACIDitr, no gene assigned.
- H+ + NADPH + O2 + atorvastatin-acid => H2O + NADP+ + 2-hydroxy-atorvastatin-acid / ortho-hydroxy-atorvastatin acid in the endoplasmic reticulum. oxidation of atorvastatin acid to 2-hydroxy-atorvastatin-acid in hepatocytes (EC 1.14.13.-, 1.14.14.1), encoded by Cyp2c65 or Cyp2c66 or Cyp3a13 or Cyp3a16 or Cyp3a41a or Cyp3a41b or Cyp3a44. PMID 14531725, 9804052, 12036392, 15998357, 16388406, 18720283.
- UDP-glucuronate + 2-hydroxy-atorvastatin-acid / ortho-hydroxy-atorvastatin acid => UDP + 2-hydroxy-atorvastatin-acyl-glucuronide in the endoplasmic reticulum. glucuronidation of 2-hydroxy-atorvastatin-acid in hepatocytes (EC 2.4.1.17), encoded by Ugt1a2 or Ugt1a5. PMID 17470524, 16258024.
- 2-hydroxy-atorvastatin-acyl-glucuronide [endoplasmic reticulum] <=> 2-hydroxy-atorvastatin-acyl-glucuronide [cytosol]. 2HATVACIDGLUCitr, no gene assigned.
- ATP [cytosol] + H2O [cytosol] + 2-hydroxy-atorvastatin-acyl-glucuronide [cytosol] => ADP [cytosol] + H+ [cytosol] + Pi [cytosol] + 2-hydroxy-atorvastatin-acyl-glucuronide [extracellular]. efflux of 2-hydroxy-atorvastatin-acyl-glucuronide into bile, encoded by Abcb1a or Abcc2. PMID 17470524, 16258024.
- 2-hydroxy-atorvastatin-acid / ortho-hydroxy-atorvastatin acid [endoplasmic reticulum] <=> 2-hydroxy-atorvastatin-acid / ortho-hydroxy-atorvastatin acid [cytosol]. 2HATVACIDitr, no gene assigned.
- ATP + 2-hydroxy-atorvastatin-acid / ortho-hydroxy-atorvastatin acid => AMP + PPi + 2-hydroxy-atorvastatin-lactone / ortho-hydroxy-atorvastatin lactone in the cytosol. conversion of 2-hydroxy-atorvastatin-acid to its lactone form in hepatocytes, no gene assigned. PMID 11038166, 14531725, 11950779.
- H2O + 2-hydroxy-atorvastatin-lactone / ortho-hydroxy-atorvastatin lactone => H+ + 2-hydroxy-atorvastatin-acid / ortho-hydroxy-atorvastatin acid in the cytosol. conversion of 2-hydroxy-atorvastatin-lactone to its acid form in hepatocytes (EC 3.1.1.2), encoded by Pon3. PMID 11038166, 14531725, 11950779.
- ATP [cytosol] + H2O [cytosol] + 2-hydroxy-atorvastatin-acid / ortho-hydroxy-atorvastatin acid [cytosol] => ADP [cytosol] + H+ [cytosol] + Pi [cytosol] + 2-hydroxy-atorvastatin-acid / ortho-hydroxy-atorvastatin acid [extracellular]. efflux of 2-hydroxy-atorvastatin-acid into bile, encoded by Abcb1a or Abcc2. PMID 17470524, 16258024.
- 2-hydroxy-atorvastatin-acid / ortho-hydroxy-atorvastatin acid [cytosol] <=> 2-hydroxy-atorvastatin-acid / ortho-hydroxy-atorvastatin acid [extracellular]. efflux of 2-hydroxy-atorvastatin-acid into portal blood, no gene assigned. PMID 14531725, 9804052, 12036392, 18720283.
- ATP [cytosol] + H2O [cytosol] + 2-hydroxy-atorvastatin-lactone / ortho-hydroxy-atorvastatin lactone [cytosol] => ADP [cytosol] + H+ [cytosol] + Pi [cytosol] + 2-hydroxy-atorvastatin-lactone / ortho-hydroxy-atorvastatin lactone [extracellular]. efflux of 2-hydroxy-atorvastatin-lactone into bile, encoded by Abcb1a or Abcc2. PMID 17470524, 16258024.
- 2-hydroxy-atorvastatin-lactone / ortho-hydroxy-atorvastatin lactone [cytosol] <=> 2-hydroxy-atorvastatin-lactone / ortho-hydroxy-atorvastatin lactone [extracellular]. efflux of 2-hydroxy-atorvastatin-lactone into portal blood, no gene assigned. PMID 14531725, 9804052, 12036392, 18720283.
- H+ + NADPH + O2 + atorvastatin-acid => H2O + NADP+ + 4-hydroxy-atorvastatin-acid / para-hydroxy-atorvastatin acid in the endoplasmic reticulum. oxidation of atorvastatin acid to 4-hydroxy-atorvastatin-acid in hepatocytes (EC 1.14.13.-, 1.14.14.1), encoded by Cyp2c65 or Cyp2c66 or Cyp3a13 or Cyp3a16 or Cyp3a41a or Cyp3a41b or Cyp3a44. PMID 14531725, 9804052, 12036392, 15998357, 16388406, 18720283.
- UDP-glucuronate + atorvastatin-acid => UDP + atorvastatin-acyl-glucuronide / G2 in the endoplasmic reticulum. glucuronidation of atorvastatin to atorvastatin acyl glucuronide (G2) in hepatocytes (EC 2.4.1.17), encoded by Ugt1a1 or Ugt1a2 or Ugt1a5 or Ugt1a9 or Ugt2b1. PMID 17470524.
- atorvastatin-acyl-glucuronide / G2 => glucuronate + atorvastatin-lactone in the endoplasmic reticulum. spontaneous conversion of glucuronide (G2) to lactone form of atorvastatin, no gene assigned. PMID 17470524.
- 2 UDP-glucuronate + atorvastatin-acid => 2 H+ + 2 UDP + atorvastatin-ether-glucuronide -G1 in the endoplasmic reticulum. glucuronidation of atorvastatin to atorvastatin ether glucuronide (G1) in hepatocytes (EC 2.4.1.17), encoded by Ugt1a2 or Ugt1a5 or Ugt1a9. PMID 17470524.
- 2 H2O + atorvastatin-ether-glucuronide -G1 => 2 glucuronate + atorvastatin-acid in the endoplasmic reticulum. spontaneous conversion of atorvastatin ether glucuronide (G1) to atorvastatin-acid, no gene assigned. PMID 17470524.
- AKG [cytosol] + Na+ [extracellular] + Torasemide [extracellular] <=> AKG [extracellular] + Na+ [cytosol] + Torasemide [cytosol]. uptake of torasemide into hepatocytes via OAT1, encoded by Slc22a6. PMID 15039295, 16934049, 15592327, 10919840.
- Torasemide [extracellular] <=> Torasemide [cytosol]. uptake of torasemide into enterocytes via diffusion, no gene assigned.
- Torasemide [cytosol] <=> Torasemide [endoplasmic reticulum]. TMDitr, no gene assigned.
- H+ + NADPH + O2 + Torasemide => H2O + NADP+ + Torasemide-M1 in the endoplasmic reticulum. tolyl methylhydroxylation of torasemide in hepatocytes (EC 1.14.13.-), encoded by Cyp2c29 or Cyp2c38 or Cyp2c39 or Cyp2c65 or Cyp2c66. PMID 7891318, 9474471, 15592327, 16969365, 19442083.
- O2 + Torasemide-M1 => H+ + H2O + Torasemide-M5 in the endoplasmic reticulum. oxidation of torasemide-M1 to M5 in hepatocytes (EC 1.14.13.-), encoded by Cyp2c29 or Cyp2c38 or Cyp2c39 or Cyp2c65 or Cyp2c66. PMID 7891318, 9474471, 15592327, 16969365, 19442083.
- Torasemide-M5 [cytosol] <=> Torasemide-M5 [endoplasmic reticulum]. TMDM5itr, no gene assigned.
- Torasemide-M1 [endoplasmic reticulum] <=> Torasemide-M1 [cytosol]. TMDM1itr, no gene assigned.
- H+ + NADPH + O2 + Torasemide => H2O + NADP+ + Torasemide-M3 in the endoplasmic reticulum. hydroxylation of torasemide to torasemide-M3 in hepatocytes, no gene assigned. PMID 7891318, 9474471, 15592327, 16969365, 19442083.
- Torasemide-M3 [cytosol] <=> Torasemide-M3 [endoplasmic reticulum]. TMDM3itr, no gene assigned.
- ATP [cytosol] + H2O [cytosol] + Losartan [cytosol] => ADP [cytosol] + H+ [cytosol] + Pi [cytosol] + Losartan [extracellular]. efflux of losartan by P-gp from the enterocytes into lumen (EC 3.6.3.44), encoded by Abcb1a. PMID 20103563.
- Losartan [extracellular] <=> Losartan [cytosol]. uptake of losartan via diffusion into enterocytes, no gene assigned. PMID 10725273, 18824524.
- Losartan [cytosol] <=> Losartan [endoplasmic reticulum]. LSTNitr, no gene assigned.
- O2 + Losartan => H+ + H2O + Losartan-E3174/ losartan-M6 in the endoplasmic reticulum. oxidation of losartan to active metabolite EXP3174 (M6) in hepatocytes (EC 1.14.13.-), encoded by Cyp2c29 or Cyp2c38 or Cyp2c39 or Cyp2c65 or Cyp2c66 or Cyp3a13. PMID 16029066, 7736913, 1352222, 8529329, 7736926, 11408373.
- UDP-glucuronate + Losartan-E3174/ losartan-M6 => UDP + Losartan-M4 (glucuronide derivative) in the endoplasmic reticulum. glucuronidation of losartan-M6 to losartan-M4 in hepatocytes, no gene assigned. PMID 16029066, 1352222, 18378273.
- Losartan-M4 (glucuronide derivative) [cytosol] <=> Losartan-M4 (glucuronide derivative) [endoplasmic reticulum]. LSTNM4itr, no gene assigned.
- Losartan-E3174/ losartan-M6 [endoplasmic reticulum] <=> Losartan-E3174/ losartan-M6 [cytosol]. LST4EXPitr, no gene assigned.
- UDP-glucuronate + Losartan => UDP + Losartan-N1-glucuronide in the endoplasmic reticulum. formation of losartan-N1-glucuronide in hepatocytes (EC 2.4.1.17), encoded by Ugt1a9. PMID 18378273.
- Losartan-N1-glucuronide [cytosol] <=> Losartan-N1-glucuronide [endoplasmic reticulum]. LSTN1GLUCitr, no gene assigned.
- H+ + NADPH + O2 + Losartan => H2O + NADP+ + Losartan-M1 in the endoplasmic reticulum. oxidation of losartan to Losartan-M1 in hepatocytes (EC 1.14.13.-), encoded by Cyp2c29 or Cyp2c38 or Cyp2c39 or Cyp2c65 or Cyp2c66 or Cyp3a13. PMID 16029066, 1352222, 18378273.
- Losartan-M1 [cytosol] <=> Losartan-M1 [endoplasmic reticulum]. LSTNM1itr, no gene assigned.
- H+ + NADPH + O2 + Losartan => H2O + NADP+ + Losartan-M2 in the endoplasmic reticulum. oxidation of losartan to Losartan-M2 in hepatocytes (EC 1.14.13.-), encoded by Cyp2c29 or Cyp2c38 or Cyp2c39 or Cyp2c65 or Cyp2c66 or Cyp3a13. PMID 16029066, 1352222, 18378273.
- Losartan-M2 [cytosol] <=> Losartan-M2 [endoplasmic reticulum]. LSTNM2itr, no gene assigned.
- H+ + NADPH + O2 + Losartan => H2O + NADP+ + Losartan-M5 in the endoplasmic reticulum. oxidation of losartan to Losartan-M5 in hepatocytes (EC 1.14.13.-), encoded by Cyp2c29 or Cyp2c38 or Cyp2c39 or Cyp2c65 or Cyp2c66 or Cyp3a13. PMID 16029066, 1352222, 18378273.
- Losartan-M5 [cytosol] <=> Losartan-M5 [endoplasmic reticulum]. LSTNM5itr, no gene assigned.
- UDP-glucuronate + Losartan => UDP + Losartan-N2-glucuronide / Losartan-M7 in the endoplasmic reticulum. glucuronidation of losartan to losartan-M7/Losartan-N2-glucuronide in hepatocytes (EC 2.4.1.17), encoded by Ugt1a1 or Ugt1a2 or Ugt1a5 or Ugt1a9 or Ugt2b1. PMID 16029066, 1352222, 18378273.
- Losartan-N2-glucuronide / Losartan-M7 [endoplasmic reticulum] <=> Losartan-N2-glucuronide / Losartan-M7 [cytosol]. LSTNM7itr, no gene assigned.
- Losartan-N2-glucuronide / Losartan-M7 [extracellular] <=> Losartan-N2-glucuronide / Losartan-M7 [cytosol]. uptake of Losartan-N2-glucuronide / Losartan-M7 into hepatocytes via diffusion, no gene assigned. PMID 16029066.
- Losartan-N1-glucuronide [cytosol] <=> Losartan-N1-glucuronide [extracellular]. efflux of Losartan-N1-glucuronide into hepatic vein, no gene assigned. PMID 9918907, 16029066, 9518174, 1352222.
- Losartan-M1 [cytosol] <=> Losartan-M1 [extracellular]. efflux of Losartan-M1 into hepatic vein, no gene assigned. PMID 9918907, 16029066, 9518174, 1352222.
- Losartan-M2 [cytosol] <=> Losartan-M2 [extracellular]. efflux of Losartan-M2 into hepatic vein, no gene assigned. PMID 9918907, 16029066, 9518174, 1352222.
- Losartan-M4 (glucuronide derivative) [cytosol] <=> Losartan-M4 (glucuronide derivative) [extracellular]. efflux of Losartan-M4 (glucuronide derivative) into hepatic vein, no gene assigned. PMID 9918907, 16029066, 9518174, 1352222.
- Losartan-M5 [cytosol] <=> Losartan-M5 [extracellular]. efflux of Losartan-M5 into hepatic vein, no gene assigned. PMID 9918907, 16029066, 9518174, 1352222.
- ATP [cytosol] + H2O [cytosol] + N-desmethyl-rosuvastatin [cytosol] => ADP [cytosol] + H+ [cytosol] + Pi [cytosol] + N-desmethyl-rosuvastatin [extracellular]. efflux of N-desmethyl-rosuvastatin into bile, encoded by Abcg2. https://link.springer.com/chapter/10.1007/978-1-4419-0840-7_2
- NADP+ + nifedipine => H+ + NADPH + Nitropyridine metabolite of nifedipine in the cytosol. oxidation of nifepine to nitropyridine metabolite in hepatocytes, no gene assigned. PMID 3203042, 12814972, 3609112.
- Nitropyridine metabolite of nifedipine [cytosol] <=> Nitropyridine metabolite of nifedipine [extracellular]. exit of nitropyridine metabolite of nifedipine into portal vein, no gene assigned. PMID 3203042.
- Nitropyridine metabolite of nifedipine [cytosol] <=> Nitropyridine metabolite of nifedipine [endoplasmic reticulum]. NFDNPYitr, no gene assigned.
- SAH + Nitropyridine metabolite of nifedipine => SAM + acid metabolite of nifedipine in the endoplasmic reticulum. demethylation of nitropyridine metabolite of nifedipine in hepatocytes, no gene assigned. PMID 3203042, 12814972, 3609112.
- H+ + NADPH + O2 + acid metabolite of nifedipine => H2O + NADP+ + hydroxy metabolite of nifedipine in the endoplasmic reticulum. oxidation of acid metabolite of nifedipine in hepatocytes (EC 1.14.13.-, 1.14.14.1), encoded by Cyp3a13 or Cyp3a16 or Cyp3a41a or Cyp3a41b or Cyp3a44. PMID 3203042, 12814972, 3609112.
- hydroxy metabolite of nifedipine [endoplasmic reticulum] <=> hydroxy metabolite of nifedipine [cytosol]. NFDOHitr, no gene assigned.
- H+ + hydroxy metabolite of nifedipine <=> H2O + lactone form of nifedipine in the cytosol. lactonization of hydroxy metabolite of nifedipine in hepatocytes, no gene assigned. PMID 3203042, 12814972, 3609112.
- lactone form of nifedipine [cytosol] <=> lactone form of nifedipine [extracellular]. exit of lactone form of nifedipine into portal vein, no gene assigned. PMID 3203042.
- hydroxy metabolite of nifedipine [cytosol] <=> hydroxy metabolite of nifedipine [extracellular]. exit of hydroxy metabolite of nifedipine into portal vein, no gene assigned. PMID 3203042.
- acid metabolite of nifedipine [endoplasmic reticulum] <=> acid metabolite of nifedipine [cytosol]. NFDACitr, no gene assigned.
- acid metabolite of nifedipine [cytosol] <=> acid metabolite of nifedipine [extracellular]. exit of acid metabolite of nifedipine into portal vein, no gene assigned. PMID 3203042.
- ATP [cytosol] + H2O [cytosol] + pitavastatin-M3 [cytosol] => ADP [cytosol] + H+ [cytosol] + Pi [cytosol] + pitavastatin-M3 [extracellular]. efflux of pitavastatin-M3 into bile, encoded by Abcg2. https://link.springer.com/chapter/10.1007/978-1-4419-0840-7_2
- ATP [cytosol] + H2O [cytosol] + rosuvastatin-5S-lactone [cytosol] => ADP [cytosol] + H+ [cytosol] + Pi [cytosol] + rosuvastatin-5S-lactone [extracellular]. efflux of rosuvastatin-5S-lactone into bile, encoded by Abcg2. https://link.springer.com/chapter/10.1007/978-1-4419-0840-7_2
- 2 H2O + rosuvastatin-5S-lactone => 2 H+ + rosuvastatin in the cytosol. conversion of lactone to open acid form of rosuvastatin (EC 3.1.1.81), encoded by Pon3. PMID 14693307, 11256847, 22108655, 11950779, 15801541.
- ATP [cytosol] + H2O [cytosol] + thiomethyl-sulphoxide-acetaminophen-glucuronide [cytosol] => ADP [cytosol] + H+ [cytosol] + Pi [cytosol] + thiomethyl-sulphoxide-acetaminophen-glucuronide [extracellular]. efflux of thiomethyl-sulphoxide-acetaminophen-glucuronide into hepatic vein, no gene assigned. PMID 1026559, 11215692.
- 3-hydroxy-acetaminophen [cytosol] <=> 3-hydroxy-acetaminophen [endoplasmic reticulum]. 3OHACMPitr, no gene assigned.
- AM1Ac (cyclosporine) [cytosol] <=> AM1Ac (cyclosporine) [endoplasmic reticulum]. AM1ACCSitr, no gene assigned.
- AM1c-glucuronide (cyclosporine) [cytosol] <=> AM1c-glucuronide (cyclosporine) [endoplasmic reticulum]. AM1CGLCitr, no gene assigned.
- 31-O-Desmethyl,19-Hydroxy,37, 39-Epoxy-tacrolimus [cytosol] <=> 31-O-Desmethyl,19-Hydroxy,37, 39-Epoxy-tacrolimus [endoplasmic reticulum]. EPOXTACitr, no gene assigned.
- des-isopropyl-dihydro-fluvastatin-tetranor [cytosol] <=> des-isopropyl-dihydro-fluvastatin-tetranor [endoplasmic reticulum]. FVSTETitr, no gene assigned.
- UDP-glucuronate + des-isopropyl-dihydro-fluvastatin-tetranor => H+ + UDP + des-isopropyl-dihydro-fluvastatin-tetranor-glucuronide in the endoplasmic reticulum. glucuronidation of des-isopropyl-dihydro-fluvastatin-tetranor, no gene assigned. PMID 8104114.
- des-isopropyl-dihydro-fluvastatin-tetranor-glucuronide [cytosol] <=> des-isopropyl-dihydro-fluvastatin-tetranor-glucuronide [endoplasmic reticulum]. FVSTETGLUitr, no gene assigned.
- glucuronide-thiomethyl-acetaminophen conjugate [cytosol] <=> glucuronide-thiomethyl-acetaminophen conjugate [endoplasmic reticulum]. GTACMPitr, no gene assigned.
- thiomethyl-sulphoxide-acetaminophen-glucuronide [cytosol] <=> thiomethyl-sulphoxide-acetaminophen-glucuronide [endoplasmic reticulum]. TSACMGLUCitr, no gene assigned.
- H2O2 [endoplasmic reticulum] <=> H2O2 [cytosol]. H2O2itr, no gene assigned.
- H2O + NAD+ + UDP-glucuronate => CO2 + NADH + udp-ribose in the cytosol. UDPRIBc, no gene assigned.
- PAPS [endoplasmic reticulum] <=> PAPS [cytosol]. PAPSitr, no gene assigned.
- PAPS + acetaminophen/paracetamol => H+ + PAP + sulphate-conjugate-acetaminophen in the cytosol. sulphation of acetaminophen in hepatocytes (EC 2.8.2.1), encoded by Sult1a1. PMID 2088871, 11535246, 9194521, 11215692.
- ATP [cytosol] + H2O [cytosol] + sulphate-conjugate-acetaminophen [cytosol] => ADP [cytosol] + H+ [cytosol] + Pi [cytosol] + sulphate-conjugate-acetaminophen [extracellular]. efflux of acetaminophen-sulphate into hepatic vein, encoded by Abcc3 or Abcc4. PMID 17640958.
- PAPS + cyclosporine => H+ + PAP + cyclosporine-sulphate in the cytosol. conjugation of cyclosporine with sulphate for excretion in hepatocytes, no gene assigned. PMID 8361996.
- ATP [cytosol] + H2O [cytosol] + cyclosporine-sulphate [cytosol] => ADP [cytosol] + H+ [cytosol] + Pi [cytosol] + cyclosporine-sulphate [extracellular]. efflux of cyclosporine-sulphate into bile, no gene assigned. PMID 8361996, 8595701, 3276417, 1788988. https://link.springer.com/chapter/10.1007/978-1-4419-0840-7_2
- cyclosporine-sulphate [cytosol] <=> cyclosporine-sulphate [extracellular]. efflux of cyclosporine-sulphate into hepatic vein, no gene assigned. PMID 8361996, 8595701, 3276417, 1788988. https://link.springer.com/chapter/10.1007/978-1-4419-0840-7_2
- PAPS + thiomethyl-conjugate-acetaminophen => H+ + PAP + sulphate-conjugate of thiomethyl-acetaminophen in the cytosol. sulphation of thiomethyl-acetaminophen conjugate in hepatocytes, no gene assigned. PMID 1026559.
- ATP [cytosol] + H2O [cytosol] + sulphate-conjugate of thiomethyl-acetaminophen [cytosol] => ADP [cytosol] + H+ [cytosol] + Pi [cytosol] + sulphate-conjugate of thiomethyl-acetaminophen [extracellular]. efflux of sulphate-thiomethyl-acetaminophen conjugate into hepatic vein, no gene assigned. PMID 1026559, 11215692.
- PAPS + thiomethyl-sulphoxide-conjugate-acetaminophen => H+ + PAP + thiomethyl-sulphoxide-acetaminophen-sulphate in the cytosol. sulphation of thiomethyl-sulphoxide-conjugate of acetaminophen in hepatocytes, no gene assigned. PMID 1026559.
- ATP [cytosol] + H2O [cytosol] + thiomethyl-sulphoxide-acetaminophen-sulphate [cytosol] => ADP [cytosol] + H+ [cytosol] + Pi [cytosol] + thiomethyl-sulphoxide-acetaminophen-sulphate [extracellular]. efflux of thiomethyl-sulphoxide-acetaminophen-sulphate into hepatic vein, no gene assigned. PMID 1026559, 11215692.
- H+ + NADPH + O2 + Tacrolimus => H2O + NADP+ + 12-HT or M-VI, 12-hydroxy tacrolimus in the endoplasmic reticulum. oxidation of tacrolimus in hepatocytes (EC 1.14.13.-, 1.14.14.1), encoded by Cyp3a13 or Cyp3a16 or Cyp3a41a or Cyp3a41b or Cyp3a44. PMID 16501005, 12190331, 7536652, 1382896, 17965516.
- 12-HT or M-VI, 12-hydroxy tacrolimus [endoplasmic reticulum] <=> 12-HT or M-VI, 12-hydroxy tacrolimus [cytosol]. 12HTACRitr, no gene assigned.
- ATP [cytosol] + H2O [cytosol] + 12-HT or M-VI, 12-hydroxy tacrolimus [cytosol] => ADP [cytosol] + H+ [cytosol] + Pi [cytosol] + 12-HT or M-VI, 12-hydroxy tacrolimus [extracellular]. efflux of 12-hydroxy tacrolimus into intestinal lumen by ABC transporter, no gene assigned. PMID 12190331.
- 12-HT or M-VI, 12-hydroxy tacrolimus [cytosol] <=> 12-HT or M-VI, 12-hydroxy tacrolimus [extracellular]. exit of 12-hydroxy tacrolimus into portal blood, no gene assigned. PMID 12676880, 8732283, 12676880.
- H+ + SAH + 13-O-desmethyl tacrolimus, 13-DMT or M-I => SAM + 13,31-O-Didesmethyl-tacrolimus in the endoplasmic reticulum. demethylation of 13-O-desmethyl-tacrolimus to 13,31-O-Didesmethyl-tacrolimus in hepatocytes, no gene assigned. PMID 12190331, 7536652, 17965516.
- 13,31-O-Didesmethyl-tacrolimus [endoplasmic reticulum] <=> 13,31-O-Didesmethyl-tacrolimus [cytosol]. 13HTACRitr, no gene assigned.
- ATP [cytosol] + H2O [cytosol] + 13,31-O-Didesmethyl-tacrolimus [cytosol] => ADP [cytosol] + H+ [cytosol] + Pi [cytosol] + 13,31-O-Didesmethyl-tacrolimus [extracellular]. efflux of 13,31-O-Didesmethyl-tacrolimus into bile, no gene assigned. PMID 10348790, 17965516, 12190331, 7534100.
- 13,31-O-Didesmethyl-tacrolimus [cytosol] => 13,31-O-Didesmethyl-tacrolimus [extracellular]. exit of 13,31-O-Didesmethyl-tacrolimus into hepatic vein, no gene assigned. PMID 10348790, 17965516, 12190331, 7534100.
- H+ + SAH + 31-DMT or M-II, 31-O-desmethyl tacrolimus => SAM + 13,31-O-Didesmethyl-tacrolimus in the endoplasmic reticulum. demethylation of 31-O-desmethyl-tacrolimus to 13,31-O-Didesmethyl-tacrolimus in hepatocytes, no gene assigned. PMID 12190331, 7536652, 17965516.
- H+ + SAH + Tacrolimus => SAM + 13-O-desmethyl tacrolimus, 13-DMT or M-I in the endoplasmic reticulum. demthylation of tacrolimus to 13-O-desmethyl tacrolimus in hepatocytes, no gene assigned. PMID 16501005, 12190331, 7536652, 1382896.
- H+ + SAH + 13-O-desmethyl tacrolimus, 13-DMT or M-I => SAM + 13,15-O-didesmethyl tacrolimus in the endoplasmic reticulum. demthylation of 13-O-desmethyl tacrolimus to 13,15-O-didesmethyl tacrolimus in hepatocytes, no gene assigned. PMID 16501005, 12190331, 7536652, 1382896.
- 13,15-O-didesmethyl tacrolimus [endoplasmic reticulum] <=> 13,15-O-didesmethyl tacrolimus [cytosol]. 1513TACRitr, no gene assigned.
- ATP [cytosol] + H2O [cytosol] + 13,15-O-didesmethyl tacrolimus [cytosol] => ADP [cytosol] + H+ [cytosol] + Pi [cytosol] + 13,15-O-didesmethyl tacrolimus [extracellular]. efflux of 13,15-O-didesmethyl tacrolimus into intestinal lumen by ABC transporter, no gene assigned. PMID 12190331.
- 13,15-O-didesmethyl tacrolimus [cytosol] <=> 13,15-O-didesmethyl tacrolimus [extracellular]. exit of 13,15-O-didesmethyl tacrolimus into portal blood, no gene assigned. PMID 12676880, 8732283, 12676880.
- 13-O-desmethyl tacrolimus, 13-DMT or M-I [endoplasmic reticulum] <=> 13-O-desmethyl tacrolimus, 13-DMT or M-I [cytosol]. 13DMTitr, no gene assigned.
- ATP [cytosol] + H2O [cytosol] + 13-O-desmethyl tacrolimus, 13-DMT or M-I [cytosol] => ADP [cytosol] + H+ [cytosol] + Pi [cytosol] + 13-O-desmethyl tacrolimus, 13-DMT or M-I [extracellular]. efflux of 13-O-desmethyl tacrolimus into intestinal lumen by ABC transporter, no gene assigned. PMID 12190331.
- 13-O-desmethyl tacrolimus, 13-DMT or M-I [cytosol] <=> 13-O-desmethyl tacrolimus, 13-DMT or M-I [extracellular]. exit of 13-O-desmethyl tacrolimus into portal blood, no gene assigned. PMID 12676880, 8732283, 12676880.
- H+ + NADPH + O2 + 4-OH-midazolam => H2O + NADP+ + 1,4-Dihydroxy-midazolam in the endoplasmic reticulum. oxidation of 4-OH-midazolam to 1,4-Dihydroxy-midazolam in hepatocytes (EC 1.14.13.-, 1.14.14.1), encoded by Cyp3a13 or Cyp3a16 or Cyp3a41a or Cyp3a41b or Cyp3a44. PMID 8689807, 3196361, 8185679, 18256203, 17635335.
- 1,4-Dihydroxy-midazolam [endoplasmic reticulum] <=> 1,4-Dihydroxy-midazolam [cytosol]. 14HMDZitr, no gene assigned.
- 1,4-Dihydroxy-midazolam [cytosol] <=> 1,4-Dihydroxy-midazolam [extracellular]. efflux of 1,4-Dihydroxy-midazolam into hepatic vein, no gene assigned. PMID 18256203, 7199324.
- H+ + NADPH + O2 + 1'-OH-midazolam => H2O + NADP+ + 1,4-Dihydroxy-midazolam in the endoplasmic reticulum. oxidation of 1-OH-midazolam to 1,4-Dihydroxy-midazolam in hepatocytes (EC 1.14.13.-, 1.14.14.1), encoded by Cyp3a13 or Cyp3a16 or Cyp3a41a or Cyp3a41b or Cyp3a44. PMID 8689807, 3196361, 8185679, 18256203, 17635335.
- H+ + SAH + 15-DMT or M-III, 15-O-desmethyl tacrolimus => SAM + 13,15-O-didesmethyl tacrolimus in the endoplasmic reticulum. demthylation of 15-O-desmethyl tacrolimus to 13,15-O-didesmethyl tacrolimus in hepatocytes, no gene assigned. PMID 12190331, 7536652, 17965516.
- H+ + SAH + 15-DMT or M-III, 15-O-desmethyl tacrolimus => SAM + 15,31-O-Didesmethyl-tacrolimus in the endoplasmic reticulum. demethylation of 15-O-desmethyl tacrolimus to 15, 31-O-Didesmethyl-tacrolimus in hepatocytes, no gene assigned. PMID 12190331, 7536652, 17965516.
- 15,31-O-Didesmethyl-tacrolimus [endoplasmic reticulum] <=> 15,31-O-Didesmethyl-tacrolimus [cytosol]. 1531TACRitr, no gene assigned.
- ATP [cytosol] + H2O [cytosol] + 15,31-O-Didesmethyl-tacrolimus [cytosol] => ADP [cytosol] + H+ [cytosol] + Pi [cytosol] + 15,31-O-Didesmethyl-tacrolimus [extracellular]. efflux of 15, 31-O-Didesmethyl-tacrolimus into bile, no gene assigned. PMID 10348790, 17965516, 12190331, 7534100.
- 15,31-O-Didesmethyl-tacrolimus [cytosol] => 15,31-O-Didesmethyl-tacrolimus [extracellular]. exit of 15, 31-O-Didesmethyl-tacrolimus into hepatic vein, no gene assigned. PMID 10348790, 17965516, 12190331, 7534100.
- H+ + SAH + 31-DMT or M-II, 31-O-desmethyl tacrolimus => SAM + 15,31-O-Didesmethyl-tacrolimus in the endoplasmic reticulum. demethylation of 31-O-desmethyl tacrolimus to 15, 31-O-Didesmethyl-tacrolimus in hepatocytes, no gene assigned. PMID 12190331, 7536652, 17965516.
- H+ + SAH + Tacrolimus => SAM + 15-DMT or M-III, 15-O-desmethyl tacrolimus in the endoplasmic reticulum. demethylation of tacrolimus to 15-O-desmethyl tacrolimus in hepatocytes, no gene assigned. PMID 16501005, 12190331, 7536652, 1382896.
- 15-DMT or M-III, 15-O-desmethyl tacrolimus [endoplasmic reticulum] <=> 15-DMT or M-III, 15-O-desmethyl tacrolimus [cytosol]. 15DMTitr, no gene assigned.
- ATP [cytosol] + H2O [cytosol] + 15-DMT or M-III, 15-O-desmethyl tacrolimus [cytosol] => ADP [cytosol] + H+ [cytosol] + Pi [cytosol] + 15-DMT or M-III, 15-O-desmethyl tacrolimus [extracellular]. efflux of 15-O-desmethyl tacrolimus into intestinal lumen by ABC transporter, no gene assigned. PMID 12190331.
- 15-DMT or M-III, 15-O-desmethyl tacrolimus [cytosol] <=> 15-DMT or M-III, 15-O-desmethyl tacrolimus [extracellular]. exit of 15-O-desmethyl tacrolimus into portal blood, no gene assigned. PMID 12676880, 8732283, 12676880.
- UDP-glucuronate + 1'-OH-midazolam => H+ + UDP + 1'-OH-midazolam-glucuronide in the endoplasmic reticulum. glucuronidation of 1-OH-midazolam in enterocytes, encoded by Ugt1a5 or Ugt2b1. PMID 17998299.
- H+ + NADPH + O2 + Midazolam => H2O + NADP+ + 1'-OH-midazolam in the endoplasmic reticulum. oxidation of midazolam to 1-OH-midazolam in hepatocytes (EC 1.14.13.-, 1.14.14.1), encoded by Cyp3a13 or Cyp3a16 or Cyp3a41a or Cyp3a41b or Cyp3a44. PMID 8689807, 3196361, 8185679, 18256203, 17635335.
- 1'-OH-midazolam [endoplasmic reticulum] <=> 1'-OH-midazolam [cytosol]. 1OHMDZitr, no gene assigned.
- 1'-OH-midazolam [cytosol] <=> 1'-OH-midazolam [extracellular]. efflux of 1-OH-midazolam into portal blood, no gene assigned. PMID 17498391.
- H+ + SAH + Tacrolimus => SAM + 31-DMT or M-II, 31-O-desmethyl tacrolimus in the endoplasmic reticulum. demethylation of tacrolimus to 31-O-desmethyl tacrolimus in hepatocytes, no gene assigned. PMID 16501005, 12190331, 7536652, 1382896.
- 31-DMT or M-II, 31-O-desmethyl tacrolimus [endoplasmic reticulum] <=> 31-DMT or M-II, 31-O-desmethyl tacrolimus [cytosol]. 31DMTitr, no gene assigned.
- ATP [cytosol] + H2O [cytosol] + 31-DMT or M-II, 31-O-desmethyl tacrolimus [cytosol] => ADP [cytosol] + H+ [cytosol] + Pi [cytosol] + 31-DMT or M-II, 31-O-desmethyl tacrolimus [extracellular]. efflux of 31-O-desmethyl tacrolimus into intestinal lumen by ABC transporter, no gene assigned. PMID 12190331.
- 31-DMT or M-II, 31-O-desmethyl tacrolimus [cytosol] <=> 31-DMT or M-II, 31-O-desmethyl tacrolimus [extracellular]. exit of 31-O-desmethyl tacrolimus into portal blood, no gene assigned. PMID 12676880, 8732283, 12676880.
- H2O + 3''-hydroxy-lovastatin lactone form => H+ + 3''-hydroxy-lovastatin acid form in the cytosol. conversion of 3-hydroxy-lovastatin lactone to acid form (EC 3.1.1.2), encoded by Pon3. PMID 1929403.